One subsystem of AGORA2 Enterococcus faecalis C19315WT, a genome-scale metabolic model of Enterococcus faecalis C19315WT, version 2.01: 497 reactions and 198 genes (part 2 of 3).

167. Glucuronate transport in via proton symport Diclofenac Acyl Glucuronide
   Diclofenac Acyl Glucuronide [extracellular space] + H+ [extracellular space] -> Diclofenac Acyl Glucuronide [cytosol] + H+ [cytosol]

168. beta-glucuronidase reaction product export Diclofenac
   Diclofenac [cytosol] -> Diclofenac [extracellular space]

169. Glucuronate transport in via proton symport Di-N-Desethylamiodarone Glucuronide Conjugate (DDEA_Glc)
   Di-N-Desethylamiodarone Glucuronide Conjugate (DDEA_Glc) [extracellular space] + H+ [extracellular space] -> Di-N-Desethylamiodarone Glucuronide Conjugate (DDEA_Glc) [cytosol] + H+ [cytosol]

170. beta-glucuronidase reaction product export Di-N-Desethylamiodarone (DDEA)
   Di-N-Desethylamiodarone (DDEA) [cytosol] -> Di-N-Desethylamiodarone (DDEA) [extracellular space]

171. Glucuronate transport in via proton symport Desmethylastemozole Glucuronide
   Desmethylastemozole Glucuronide [extracellular space] + H+ [extracellular space] -> Desmethylastemozole Glucuronide [cytosol] + H+ [cytosol]

172. beta-glucuronidase reaction product export Desmethylastemizole
   Desmethylastemizole [cytosol] -> Desmethylastemizole [extracellular space]

173. Gemcitabine (2,2-difluorodeoxycytidine) Purine nucleoside ABC transporter
   ATP [cytosol] + Gemcitabine [extracellular space] + H2O [cytosol] -> ADP [cytosol] + Gemcitabine [cytosol] + H+ [cytosol] + phosphate [cytosol]
   Genes: 1151191.3.165_22.peg or 1151191.3.166_22.peg or 1151191.3.167_23.peg or 1151191.3.168_24.peg or 1151191.3.169_25.peg

174. 2,2-Difluorodeoxyuridine export
   2,2-Difluorodeoxyuridine [cytosol] -> 2,2-Difluorodeoxyuridine [extracellular space]
   Genes: 1151191.3.165_22.peg or 1151191.3.166_22.peg or 1151191.3.167_23.peg or 1151191.3.168_24.peg or 1151191.3.169_25.peg

175. Glucuronate transport in via proton symport Digoxin 16-Glucuronide
   Digoxin 16-Glucuronide [extracellular space] + H+ [extracellular space] -> Digoxin 16-Glucuronide [cytosol] + H+ [cytosol]

176. beta-glucuronidase reaction product export Digoxin
   Digoxin [cytosol] -> Digoxin [extracellular space]

177. Glucuronate transport in via proton symport Deleobuvir Glucuronide
   Deleobuvir Glucuronide [extracellular space] + H+ [extracellular space] -> Deleobuvir Glucuronide [cytosol] + H+ [cytosol]

178. beta-glucuronidase reaction product export Deleobuvir
   Deleobuvir [cytosol] -> Deleobuvir [extracellular space]

179. beta-glucuronidase reaction product export 5-O-Desmethyl Donepezil
   5-O-Desmethyl Donepezil [cytosol] -> 5-O-Desmethyl Donepezil [extracellular space]

180. beta-glucuronidase reaction product export 6-O-Desmethyldonepezil
   6-O-Desmethyldonepezil [cytosol] -> 6-O-Desmethyldonepezil [extracellular space]

181. Glucuronate transport in via proton symport Donepezil Metabolite M11
   Donepezil Metabolite M11 [extracellular space] + H+ [extracellular space] -> Donepezil Metabolite M11 [cytosol] + H+ [cytosol]

182. Glucuronate transport in via proton symport Donepezil Metabolite M12
   Donepezil Metabolite M12 [extracellular space] + H+ [extracellular space] -> Donepezil Metabolite M12 [cytosol] + H+ [cytosol]

183. Glucuronate transport in via proton symport Donepezil Metabolite M13
   Donepezil Metabolite M13 [extracellular space] + H+ [extracellular space] -> Donepezil Metabolite M13 [cytosol] + H+ [cytosol]

184. Glucuronate transport in via proton symport Donepezil Metabolite M14
   Donepezil Metabolite M14 [extracellular space] + H+ [extracellular space] -> Donepezil Metabolite M14 [cytosol] + H+ [cytosol]

185. beta-glucuronidase reaction product export Donepezil Metabolite M9
   Donepezil Metabolite M9 [cytosol] -> Donepezil Metabolite M9 [extracellular space]

186. Glucuronate transport in via proton symport Etravarine Dihydroxylated Glucuronide
   Etravarine Dihydroxylated Glucuronide [extracellular space] + H+ [extracellular space] -> Etravarine Dihydroxylated Glucuronide [cytosol] + H+ [cytosol]

187. beta-glucuronidase reaction product export Etravarine Dihydroxylated (M4  M5  M6)
   Etravarine Dihydroxylated (M4, M5, M6) [cytosol] -> Etravarine Dihydroxylated (M4, M5, M6) [extracellular space]

188. Glucuronate transport in via proton symport Dihydroxyvoriconazole Glucuronide
   Dihydroxyvoriconazole Glucuronide [extracellular space] + H+ [extracellular space] -> Dihydroxyvoriconazole Glucuronide [cytosol] + H+ [cytosol]

189. beta-glucuronidase reaction product export Dihydroxyvoriconazole
   Dihydroxyvoriconazole [cytosol] -> Dihydroxyvoriconazole [extracellular space]

190. L-Dopa/Dopamine antiport
   L-dopa [extracellular space] + Dopamine [cytosol] <-> L-dopa [cytosol] + Dopamine [extracellular space]
   Genes: 1151191.3.587.peg

191. L-Dopa/Dopamine antiport via Na+ and proton
   L-dopa [extracellular space] + Dopamine [cytosol] + H+ [cytosol] + Sodium [extracellular space] <-> L-dopa [cytosol] + Dopamine [extracellular space] + H+ [extracellular space] + Sodium [cytosol]
   Genes: 1151191.3.588.peg

192. Deoxyribose transport via ABC system
   ATP [cytosol] + 2-deoxy-D-ribose [extracellular space] + H2O [cytosol] -> ADP [cytosol] + 2-deoxy-D-ribose [cytosol] + H+ [cytosol] + phosphate [cytosol]
   Genes: unknown gene and Q9C_RS17515 and unknown genes
   MetaNetX MNXR53371

193. Glucuronate transport in via proton symport Dextrorphan O-Glucuronide
   Dextrorphan O-Glucuronide [extracellular space] + H+ [extracellular space] -> Dextrorphan O-Glucuronide [cytosol] + H+ [cytosol]

194. beta-glucuronidase reaction product export Dextrorphan
   Dextrorphan [cytosol] -> Dextrorphan [extracellular space]

195. Glucuronate transport in via proton symport Efavirenz Glucuronide
   Efavirenz Glucuronide [extracellular space] + H+ [extracellular space] -> Efavirenz Glucuronide [cytosol] + H+ [cytosol]

196. beta-glucuronidase reaction product export Efavirenz
   Efavirenz [cytosol] -> Efavirenz [extracellular space]

197. Glucuronate transport in via proton symport Eltrombopag Glucuronide (M2)
   Eltrombopag Glucuronide (M2) [extracellular space] + H+ [extracellular space] -> Eltrombopag Glucuronide (M2) [cytosol] + H+ [cytosol]

198. Glucuronate transport in via proton symport Eltrombopag M3 (Glucuronide Conjugate)
   Eltrombopag M3 (Glucuronide Conjugate) [extracellular space] + H+ [extracellular space] -> Eltrombopag M3 (Glucuronide Conjugate) [cytosol] + H+ [cytosol]

199. Glucuronate transport in via proton symport Eltrombopag M4 (Glucuronide Conjugate)
   Eltrombopag M4 (Glucuronide Conjugate) [extracellular space] + H+ [extracellular space] -> Eltrombopag M4 (Glucuronide Conjugate) [cytosol] + H+ [cytosol]

200. beta-glucuronidase reaction product export Eltrombopag
   Eltrombopag [cytosol] -> Eltrombopag [extracellular space]

201. beta-glucuronidase reaction product export estradiol
   Estradiol c [cytosol] -> Estradiol c [extracellular space]

202. beta-glucuronidase reaction product export estriol
   Estriol c [cytosol] -> Estriol c [extracellular space]

203. beta-glucuronidase reaction product export estrone
   Estrone cytosol [cytosol] -> Estrone cytosol [extracellular space]

204. Ethanolamine transport in via proton symport
   Ethanolamine [extracellular space] + H+ [extracellular space] -> Ethanolamine [cytosol] + H+ [cytosol]
   Genes: Q9C_RS11630
   MetaNetX MNXR1925

205. ethanol reversible transport via proton symport
   Ethanol [extracellular space] + H+ [extracellular space] <-> Ethanol [cytosol] + H+ [cytosol]

206. Glucuronate transport in via proton symport Ezetimibe Glucuronide
   Ezetimibe Glucuronide [extracellular space] + H+ [extracellular space] -> Ezetimibe Glucuronide [cytosol] + H+ [cytosol]

207. beta-glucuronidase reaction product export Ezetimibe
   Ezetimibe [cytosol] -> Ezetimibe [extracellular space]

208. 5-fluorocytosine transport via Faciliated Diffusion
   5-Fluorocytosine [extracellular space] <-> 5-Fluorocytosine [cytosol]

209. iron (II) transport via ABC system
   ATP [cytosol] + Fe2+ [extracellular space] + H2O [cytosol] -> ADP [cytosol] + Fe2+ [cytosol] + H+ [cytosol] + phosphate [cytosol]
   Genes: Q9C_RS06160
   MetaNetX MNXR2211

210. iron (III) transport via ABC system, EC 3.6.3.30
   ATP [cytosol] + Fe3+ [extracellular space] + H2O [cytosol] -> ADP [cytosol] + Fe3+ [cytosol] + H+ [cytosol] + phosphate [cytosol]
   MetaNetX MNXR2227

211. Ferrichrome transport via ABC module
   ATP [cytosol] + Ferrichrome [extracellular space] + H2O [cytosol] -> ADP [cytosol] + Ferrichrome [cytosol] + H+ [cytosol] + phosphate [cytosol]
   Genes: (Q9C_RS18045 and (Q9C_RS18055 or Q9C_RS18060) and Q9C_RS18050) or (unknown gene and Q9C_RS04950 and unknown genes
   MetaNetX MNXR2233

212. Folate Transport by ABCa11
   ATP [cytosol] + Folate [cytosol] + H2O [cytosol] -> ADP [cytosol] + Folate [extracellular space] + H+ [cytosol] + phosphate [cytosol]
   Genes: 1151191.3.880_25.peg

213. Folate secretion
   Folate [cytosol] -> Folate [extracellular space]

214. formate transport in via proton symport
   Formate [extracellular space] + H+ [extracellular space] <-> Formate [cytosol] + H+ [cytosol]
   Genes: Q9C_RS17990 or Q9C_RS10815
   MetaNetX MNXR2278

215. D-fructose transport via PEP:Pyr PTS
   D-Fructose [extracellular space] + Phosphoenolpyruvate [cytosol] -> D-Fructose 1-phosphate [cytosol] + Pyruvate [cytosol]
   Genes: unknown gene and (Q9C_RS11115 or Q9C_RS07330 or Q9C_RS13250 or Q9C_RS11105) and (Q9C_RS11110 or Q9C_RS13250 or Q9C_RS11105 or Q9C_RS11115 or Q9C_RS07330) and Q9C_RS07300 and (Q9C_RS11115 or Q9C_RS07330 or Q9C_RS11105 or Q9C_RS13250)
   MetaNetX MNXR82881

216. Transport of D-Fructose via Uniport
   D-Fructose [extracellular space] <-> D-Fructose [cytosol]
   MetaNetX MNXR99663

217. Glucuronate transport in via proton symport fluvstatin-glucuronide
   fluvstatin-glucuronide [extracellular space] + H+ [extracellular space] -> fluvstatin-glucuronide [cytosol] + H+ [cytosol]

218. Glucuronate transport in via proton symport des-isopropyl-dihydro-fluvastatin-tetranor-glucuronide
   des-isopropyl-dihydro-fluvastatin-tetranor-glucuronide [extracellular space] + H+ [extracellular space] -> des-isopropyl-dihydro-fluvastatin-tetranor-glucuronide [cytosol] + H+ [cytosol]

219. beta-glucuronidase reaction product export des-isopropyl-dihydro-fluvastatin-tetranor
   des-isopropyl-dihydro-fluvastatin-tetranor [cytosol] -> des-isopropyl-dihydro-fluvastatin-tetranor [extracellular space]

220. beta-glucuronidase reaction product export fluvastatin
   fluvastatin [cytosol] -> fluvastatin [extracellular space]

221. Galactitol transport via PEP:Pyr PTS
   galactitol [extracellular space] + Phosphoenolpyruvate [cytosol] -> Galactitol 1-phosphate [cytosol] + Pyruvate [cytosol]
   Genes: Q9C_RS07300 and Q9C_RS12880 and Q9C_RS12885 and Q9C_RS12875 and unknown gene
   MetaNetX MNXR2532

222. D-galactose transport via ABC system, EC 3.6.3.17
   ATP [cytosol] + D-Galactose [extracellular space] + H2O [cytosol] -> ADP [cytosol] + D-Galactose [cytosol] + H+ [cytosol] + phosphate [cytosol]
   MetaNetX MNXR50923

223. Galactose Transport (Uniport)
   D-Galactose [extracellular space] <-> D-Galactose [cytosol]
   MetaNetX MNXR100025

224. D-glucosamine transport via PEP:Pyr PTS
   D-Glucosamine [extracellular space] + Phosphoenolpyruvate [cytosol] -> D-Glucosamine 6-phosphate [cytosol] + Pyruvate [cytosol]
   Genes: Q9C_RS07300 and unknown gene
   MetaNetX MNXR2545

225. gbbtn[c] ABC transport
   ATP [cytosol] + gamma-butyrobetaine [extracellular space] + H2O [cytosol] -> ADP [cytosol] + gamma-butyrobetaine [cytosol] + H+ [cytosol] + phosphate [cytosol]
   Genes: Q9C_RS16345 and Q9C_RS16340 and Q9C_RS16345
   MetaNetX MNXR93926

226. Glucuronate transport in via proton symport glucuronide-conjugate of 3-methoxy-acetaminophen
   glucuronide-conjugate of 3-methoxy-acetaminophen [extracellular space] + H+ [extracellular space] -> glucuronide-conjugate of 3-methoxy-acetaminophen [cytosol] + H+ [cytosol]

227. D-gluconate transport via proton symport, reversible
   D-gluconate [extracellular space] + H+ [extracellular space] <-> D-gluconate [cytosol] + H+ [cytosol]
   MetaNetX MNXR2667

228. glucuronate transport in via proton symport
   D-glucuronate [extracellular space] + H+ [extracellular space] <-> D-glucuronate [cytosol] + H+ [cytosol]
   MetaNetX MNXR2684

229. D-glucose transport via ABC system, EC 3.6.3.17
   ATP [cytosol] + D-glucose [extracellular space] + H2O [cytosol] -> ADP [cytosol] + D-glucose [cytosol] + H+ [cytosol] + phosphate [cytosol]
   Genes: (Q9C_RS14580 and Q9C_RS14575 and Q9C_RS14570) or Q9C_RS08360
   MetaNetX MNXR93922

230. D-glucose transport via PEP:Pyr PTS
   D-glucose [extracellular space] + Phosphoenolpyruvate [cytosol] -> D-Glucose 6-phosphate [cytosol] + Pyruvate [cytosol]
   Genes: unknown genes and Q9C_RS15290) or (Q9C_RS15290 and unknown gene and Q9C_RS07300 and unknown genes or ((Q9C_RS04400 or Q9C_RS08455) and (Q9C_RS08455 or Q9C_RS04400))
   MetaNetX MNXR93928

231. Glucuronate transport in via proton symport Galantamine Glucuronide
   Galantamine Glucuronide [extracellular space] + H+ [extracellular space] -> Galantamine Glucuronide [cytosol] + H+ [cytosol]

232. beta-glucuronidase reaction product export Galantamine
   Galantamine [cytosol] -> Galantamine [extracellular space]

233. L-glutamate transport via proton symport, reversible
   L-glutamate [extracellular space] + H+ [extracellular space] <-> L-glutamate [cytosol] + H+ [cytosol]
   Genes: Q9C_RS05760
   MetaNetX MNXR31615

234. Glycyl-L-asparagine transport via ABC system
   ATP [cytosol] + Glycyl-L-asparagine [extracellular space] + H2O [cytosol] -> ADP [cytosol] + Glycyl-L-asparagine [cytosol] + H+ [cytosol] + phosphate [cytosol]
   Genes: (Q9C_RS08230 or Q9C_RS18135) or (Q9C_RS08220 or Q9C_RS18125) or (Q9C_RS18140 or Q9C_RS08225) or (Q9C_RS18120 or Q9C_RS17890 or Q9C_RS18040 or Q9C_RS16740 or Q9C_RS12455 or Q9C_RS07750 or Q9C_RS08205 or Q9C_RS09040 or Q9C_RS04580 or Q9C_RS11080)
   MetaNetX MNXR66738

235. Glycyl-L-aspartate transport via ABC system
   ATP [cytosol] + Glycyl-L-aspartate [extracellular space] + H2O [cytosol] -> ADP [cytosol] + Glycyl-L-aspartate [cytosol] + H+ [cytosol] + phosphate [cytosol]
   Genes: (Q9C_RS08230 or Q9C_RS18135) or (Q9C_RS08220 or Q9C_RS18125) or (Q9C_RS18140 or Q9C_RS08225) or (Q9C_RS11080 or Q9C_RS04580 or Q9C_RS09040 or Q9C_RS07750 or Q9C_RS08205 or Q9C_RS12455 or Q9C_RS16740 or Q9C_RS18040 or Q9C_RS17890 or Q9C_RS18120)
   MetaNetX MNXR66732

236. Glycine betaine transport via ABC system
   ATP [cytosol] + glycine betaine [extracellular space] + H2O [cytosol] -> ADP [cytosol] + glycine betaine [cytosol] + H+ [cytosol] + phosphate [cytosol]
   Genes: (Q9C_RS16345 and Q9C_RS16340 and Q9C_RS16345) or Q9C_RS07120 or Q9C_RS07125 or Q9C_RS16340
   MetaNetX MNXR2744

237. Gly-Cys ABC transporter
   ATP [cytosol] + Gly-Cys [extracellular space] + H2O [cytosol] -> ADP [cytosol] + Gly-Cys [cytosol] + H+ [cytosol] + phosphate [cytosol]
   Genes: (Q9C_RS08230 or Q9C_RS18135) or (Q9C_RS18125 or Q9C_RS08220) or (Q9C_RS18140 or Q9C_RS08225) or (Q9C_RS07750 or Q9C_RS08205 or Q9C_RS12455 or Q9C_RS04580 or Q9C_RS11080 or Q9C_RS09040 or Q9C_RS18120 or Q9C_RS18040 or Q9C_RS16740 or Q9C_RS17890)
   MetaNetX MNXR29608

238. Glycerol Transport via Channel
   Glycerol [cytosol] <-> Glycerol [extracellular space]
   Genes: Q9C_RS13745 or Q9C_RS12685
   MetaNetX MNXR100343

239. Glycyl-L-glutamine transport via ABC system
   ATP [cytosol] + Glycyl-L-glutamine [extracellular space] + H2O [cytosol] -> ADP [cytosol] + Glycyl-L-glutamine [cytosol] + H+ [cytosol] + phosphate [cytosol]
   Genes: (Q9C_RS08230 or Q9C_RS18135) or (Q9C_RS08220 or Q9C_RS18125) or (Q9C_RS08225 or Q9C_RS18140) or (Q9C_RS12455 or Q9C_RS07750 or Q9C_RS08205 or Q9C_RS09040 or Q9C_RS11080 or Q9C_RS04580 or Q9C_RS18120 or Q9C_RS17890 or Q9C_RS18040 or Q9C_RS16740)
   MetaNetX MNXR66739

240. Glycyl-L-glutamate transport via ABC system
   ATP [cytosol] + Glycyl-L-glutamate [extracellular space] + H2O [cytosol] -> ADP [cytosol] + Glycyl-L-glutamate [cytosol] + H+ [cytosol] + phosphate [cytosol]
   Genes: (Q9C_RS18135 or Q9C_RS08230) or (Q9C_RS08220 or Q9C_RS18125) or (Q9C_RS08225 or Q9C_RS18140) or (Q9C_RS17890 or Q9C_RS18040 or Q9C_RS16740 or Q9C_RS18120 or Q9C_RS09040 or Q9C_RS04580 or Q9C_RS11080 or Q9C_RS12455 or Q9C_RS08205 or Q9C_RS07750)
   MetaNetX MNXR66729

241. Transport of Glycylleucine by the Apical Pept1 Amino Acid Transporters
   Glycylleucine [extracellular space] + H+ [extracellular space] -> Glycylleucine [cytosol] + H+ [cytosol]
   Genes: (Q9C_RS08230 or Q9C_RS18135) or (Q9C_RS18125 or Q9C_RS08220) or (Q9C_RS08225 or Q9C_RS18140) or (Q9C_RS09040 or Q9C_RS04580 or Q9C_RS11080 or Q9C_RS12455 or Q9C_RS08205 or Q9C_RS07750 or Q9C_RS17890 or Q9C_RS16740 or Q9C_RS18040 or Q9C_RS18120)
   MetaNetX MNXR100350

242. Glycyl-L-methionine transport via ABC system
   ATP [cytosol] + Glycyl-L-methionine [extracellular space] + H2O [cytosol] -> ADP [cytosol] + Glycyl-L-methionine [cytosol] + H+ [cytosol] + phosphate [cytosol]
   Genes: (Q9C_RS08230 or Q9C_RS18135) or (Q9C_RS18125 or Q9C_RS08220) or (Q9C_RS08225 or Q9C_RS18140) or (Q9C_RS07750 or Q9C_RS08205 or Q9C_RS12455 or Q9C_RS11080 or Q9C_RS04580 or Q9C_RS09040 or Q9C_RS18120 or Q9C_RS18040 or Q9C_RS16740 or Q9C_RS17890)
   MetaNetX MNXR66730

243. Glycyl-L-phenylalanine transport via ABC system
   ATP [cytosol] + Glycylphenylalanine [extracellular space] + H2O [cytosol] -> ADP [cytosol] + Glycylphenylalanine [cytosol] + H+ [cytosol] + phosphate [cytosol]
   Genes: (Q9C_RS18135 or Q9C_RS08230) or (Q9C_RS18125 or Q9C_RS08220) or (Q9C_RS18140 or Q9C_RS08225) or (Q9C_RS17890 or Q9C_RS18040 or Q9C_RS16740 or Q9C_RS18120 or Q9C_RS09040 or Q9C_RS04580 or Q9C_RS11080 or Q9C_RS12455 or Q9C_RS07750 or Q9C_RS08205)
   MetaNetX MNXR29610

244. Glycyl-L-proline transport via ABC system
   ATP [cytosol] + Glycylproline [extracellular space] + H2O [cytosol] -> ADP [cytosol] + Glycylproline [cytosol] + H+ [cytosol] + phosphate [cytosol]
   Genes: (Q9C_RS18135 or Q9C_RS08230) or (Q9C_RS08220 or Q9C_RS18125) or (Q9C_RS08225 or Q9C_RS18140) or (Q9C_RS12455 or Q9C_RS08205 or Q9C_RS07750 or Q9C_RS09040 or Q9C_RS11080 or Q9C_RS04580 or Q9C_RS18120 or Q9C_RS17890 or Q9C_RS18040 or Q9C_RS16740)
   MetaNetX MNXR27780

245. Glycyl-L-tyrosine transport via ABC system
   ATP [cytosol] + Glycyl-L-tyrosine [extracellular space] + H2O [cytosol] -> ADP [cytosol] + Glycyl-L-tyrosine [cytosol] + H+ [cytosol] + phosphate [cytosol]
   Genes: (Q9C_RS08230 or Q9C_RS18135) or (Q9C_RS08220 or Q9C_RS18125) or (Q9C_RS08225 or Q9C_RS18140) or (Q9C_RS09040 or Q9C_RS04580 or Q9C_RS11080 or Q9C_RS12455 or Q9C_RS08205 or Q9C_RS07750 or Q9C_RS17890 or Q9C_RS18040 or Q9C_RS16740 or Q9C_RS18120)
   MetaNetX MNXR29611

246. Glycine Reversible Transport via Proton Symport
   Glycine [extracellular space] + H+ [extracellular space] <-> Glycine [cytosol] + H+ [cytosol]
   Genes: 1151191.3.1082_7.peg
   MetaNetX MNXR100368

247. Glucuronate transport in via proton symport Gemfibrozil 1-O-Beta-Glucuronide
   Gemfibrozil 1-O-Beta-Glucuronide [extracellular space] + H+ [extracellular space] -> Gemfibrozil 1-O-Beta-Glucuronide [cytosol] + H+ [cytosol]

248. Glucuronate transport in via proton symport M3 Glucuronide
   M3 Glucuronide [extracellular space] + H+ [extracellular space] -> M3 Glucuronide [cytosol] + H+ [cytosol]

249. beta-glucuronidase reaction product export Gemfibrozil M3 (Benzoic Acid Metabolite)
   Gemfibrozil M3 (Benzoic Acid Metabolite) [cytosol] -> Gemfibrozil M3 (Benzoic Acid Metabolite) [extracellular space]

250. Glucuronate transport in via proton symport M2 Glucuronide
   M2 Glucuronide [extracellular space] + H+ [extracellular space] -> M2 Glucuronide [cytosol] + H+ [cytosol]

251. beta-glucuronidase reaction product export Gemfibrozil M2 (Benzyl Alcohol Metabolite)
   Gemfibrozil M2 (Benzyl Alcohol Metabolite) [cytosol] -> Gemfibrozil M2 (Benzyl Alcohol Metabolite) [extracellular space]

252. Glucuronate transport in via proton symport M1 Glucuronide
   M1 Glucuronide [extracellular space] + H+ [extracellular space] -> M1 Glucuronide [cytosol] + H+ [cytosol]

253. beta-glucuronidase reaction product export Gemfibrozil M1 (4-Ring Hydroxylated Metabolite)
   Gemfibrozil M1 (4-Ring Hydroxylated Metabolite) [cytosol] -> Gemfibrozil M1 (4-Ring Hydroxylated Metabolite) [extracellular space]

254. beta-glucuronidase reaction product export Gemfibrozil
   Gemfibrozil [cytosol] -> Gemfibrozil [extracellular space]

255. Glucuronate transport in via proton symport glucuronide-thiomethyl-acetaminophen conjugate
   glucuronide-thiomethyl-acetaminophen conjugate [extracellular space] + H+ [extracellular space] -> glucuronide-thiomethyl-acetaminophen conjugate [cytosol] + H+ [cytosol]

256. guanine transport in via proton symport
   Guanine [extracellular space] + H+ [extracellular space] -> Guanine [cytosol] + H+ [cytosol]

257. H2O Transport via Diffusion
   H2O [extracellular space] <-> H2O [cytosol]
   MetaNetX MNXR98641

258. Heme transport via ABC system, EC 3.6.3.41
   ATP [cytosol] + H2O [cytosol] + Protoheme [extracellular space] -> ADP [cytosol] + H+ [cytosol] + Protoheme [cytosol] + phosphate [cytosol]
   MetaNetX MNXR76153

259. Mercury (Hg+2) ABC transporter
   ATP [cytosol] + H2O [cytosol] + Hg2+ [cytosol] -> ADP [cytosol] + H+ [cytosol] + Hg2+ [extracellular space] + phosphate [cytosol]
   Genes: Q9C_RS10885 or Q9C_RS07525 or Q9C_RS08050 or Q9C_RS16270
   MetaNetX MNXR2956

260. L-histidine reversible transport via proton symport
   H+ [extracellular space] + L-histidine [extracellular space] <-> H+ [cytosol] + L-histidine [cytosol]
   MetaNetX MNXR2972

261. Hydroxymethylpyrimidine transport via ABC
   4-Amino-5-hydroxymethyl-2-methylpyrimidine [extracellular space] + ATP [cytosol] + H2O [cytosol] -> 4-Amino-5-hydroxymethyl-2-methylpyrimidine [cytosol] + ADP [cytosol] + H+ [cytosol] + phosphate [cytosol]
   Genes: 1151191.3.2600_28.peg or 1151191.3.2601_29.peg or 1151191.3.2602_26.peg

262. Glucuronate transport in via proton symport Hesperetin 3 7-Diglucuronide
   H+ [extracellular space] + Hesperetin 3,7-Diglucuronide [extracellular space] -> H+ [cytosol] + Hesperetin 3,7-Diglucuronide [cytosol]

263. Glucuronate transport in via proton symport Hesperetin 3-O-Glucuronide 7-Sulfate
   H+ [extracellular space] + Hesperetin 3-O-Glucuronide 7-Sulfate [extracellular space] -> H+ [cytosol] + Hesperetin 3-O-Glucuronide 7-Sulfate [cytosol]

264. beta-glucuronidase reaction product export Hesperetin 3-O-Sulfate
   Hesperetin 3-O-Sulfate [cytosol] -> Hesperetin 3-O-Sulfate [extracellular space]

265. Glucuronate transport in via proton symport Hesperetin 7-O-Glucuronide 3-Sulfate
   H+ [extracellular space] + Hesperetin 7-O-Glucuronide 3-Sulfate [extracellular space] -> H+ [cytosol] + Hesperetin 7-O-Glucuronide 3-Sulfate [cytosol]

266. beta-glucuronidase reaction product export Hesperetin 7-O-Sulfate
   Hesperetin 7-O-Sulfate [cytosol] -> Hesperetin 7-O-Sulfate [extracellular space]

267. beta-glucuronidase reaction product export Hesperetin
   Hesperetin [cytosol] -> Hesperetin [extracellular space]

268. Hypoxanthine Transport
   Hypoxanthine [extracellular space] <-> Hypoxanthine [cytosol]
   Genes: Q9C_RS17490 or Q9C_RS08865
   MetaNetX MNXR100749

269. Glucuronate transport in via proton symport ibuprofen acyl glucuronide
   H+ [extracellular space] + ibuprofen acyl glucuronide [extracellular space] -> H+ [cytosol] + ibuprofen acyl glucuronide [cytosol]

270. beta-glucuronidase reaction product export ibuprofen-S
   ibuprofen-S [cytosol] -> ibuprofen-S [extracellular space]

271. L-isoleucine reversible transport via proton symport
   H+ [extracellular space] + L-isoleucine [extracellular space] <-> H+ [cytosol] + L-isoleucine [cytosol]
   Genes: Q9C_RS05195
   MetaNetX MNXR3095

272. Transport of L-Isoleucine  via Sodium Symport
   L-isoleucine [extracellular space] + Sodium [extracellular space] -> L-isoleucine [cytosol] + Sodium [cytosol]
   Genes: 1151191.3.226_27.peg
   MetaNetX MNXR100823

273. Glucuronate transport in via proton symport Indomethacin Glucuronide
   H+ [extracellular space] + Indomethacin Glucuronide [extracellular space] -> H+ [cytosol] + Indomethacin Glucuronide [cytosol]

274. beta-glucuronidase reaction product export Indomethacin
   Indomethacin [cytosol] -> Indomethacin [extracellular space]

275. Glucuronate transport in via proton symport Indanyl Glucuronide M1
   H+ [extracellular space] + Indanyl Glucuronide M1 [extracellular space] -> H+ [cytosol] + Indanyl Glucuronide M1 [cytosol]

276. beta-glucuronidase reaction product export Indinavir
   Indinavir [cytosol] -> Indinavir [extracellular space]

277. Glucuronate transport in via proton symport Isosorbide 5-Mononitrate 2-Beta-D-Glucuronide
   H+ [extracellular space] + Isosorbide 5-Mononitrate 2-Beta-D-Glucuronide [extracellular space] -> H+ [cytosol] + Isosorbide 5-Mononitrate 2-Beta-D-Glucuronide [cytosol]

278. beta-glucuronidase reaction product export Isosorbide 5-Mononitrate
   Isosorbide 5-Mononitrate [cytosol] -> Isosorbide 5-Mononitrate [extracellular space]

279. Glucuronate transport in via proton symport Ketoprofen Glucuronide
   H+ [extracellular space] + Ketoprofen Glucuronide [extracellular space] -> H+ [cytosol] + Ketoprofen Glucuronide [cytosol]

280. beta-glucuronidase reaction product export Ketoprofen (2-(3-Benzoylphenyl)Propionic Acid)
   Ketoprofen (2-(3-Benzoylphenyl)Propionic Acid) [cytosol] -> Ketoprofen (2-(3-Benzoylphenyl)Propionic Acid) [extracellular space]

281. Lactulose transport via proton symport
   H+ [extracellular space] + Lactulose [extracellular space] <-> H+ [cytosol] + Lactulose [cytosol]

282. Lactose transport via PEP:Pyr PTS, EC 2.8.3.1
   Lactose [extracellular space] + Phosphoenolpyruvate [cytosol] -> Lactose 6-phosphate [cytosol] + Pyruvate [cytosol]
   Genes: Q9C_RS13110 or Q9C_RS13115 or Q9C_RS13110
   MetaNetX MNXR3198

283. L-leucine reversible transport via proton symport
   H+ [extracellular space] + L-leucine [extracellular space] <-> H+ [cytosol] + L-leucine [cytosol]
   Genes: Q9C_RS05195
   MetaNetX MNXR3223

284. Transport of L-Leucine via Sodium Symport
   L-leucine [extracellular space] + Sodium [extracellular space] -> L-leucine [cytosol] + Sodium [cytosol]
   Genes: 1151191.3.226_27.peg
   MetaNetX MNXR101056

285. beta-glucuronidase reaction product export Losartan-E3174/ losartan-M6
   Losartan-E3174/ losartan-M6 [cytosol] -> Losartan-E3174/ losartan-M6 [extracellular space]

286. Glucuronate transport in via proton symport Losartan-N1-glucuronide
   H+ [extracellular space] + Losartan-N1-glucuronide [extracellular space] -> H+ [cytosol] + Losartan-N1-glucuronide [cytosol]

287. Glucuronate transport in via proton symport Losartan-M4 (glucuronide derivative)
   H+ [extracellular space] + Losartan-M4 (glucuronide derivative) [extracellular space] -> H+ [cytosol] + Losartan-M4 (glucuronide derivative) [cytosol]

288. Glucuronate transport in via proton symport Losartan-N2-glucuronide / Losartan-M7
   H+ [extracellular space] + Losartan-N2-glucuronide / Losartan-M7 [extracellular space] -> H+ [cytosol] + Losartan-N2-glucuronide / Losartan-M7 [cytosol]

289. beta-glucuronidase reaction product export Losartan
   Losartan [cytosol] -> Losartan [extracellular space]

290. L-lysine reversible transport via proton symport
   H+ [extracellular space] + L-lysine [extracellular space] <-> H+ [cytosol] + L-lysine [cytosol]
   Genes: 1151191.3.229_25.peg or 1151191.3.230_27.peg
   MetaNetX MNXR3355

291. L-Lactate Reversible Transport via Proton Symport
   H+ [extracellular space] + L-lactate [extracellular space] <-> H+ [cytosol] + L-lactate [cytosol]
   MetaNetX MNXR101277

292. maltohexaose transport via ABC system
   ATP [cytosol] + H2O [cytosol] + Maltohexaose [extracellular space] -> ADP [cytosol] + H+ [cytosol] + Maltohexaose [cytosol] + phosphate [cytosol]
   Genes: Q9C_RS10615 or Q9C_RS10610 or Q9C_RS10620
   MetaNetX MNXR55687

293. Maltotriose transport via ABC system, EC 3.6.3
   ATP [cytosol] + H2O [cytosol] + maltotriose [extracellular space] -> ADP [cytosol] + H+ [cytosol] + maltotriose [cytosol] + phosphate [cytosol]
   Genes: Q9C_RS10620 and Q9C_RS10615 and unknown gene and Q9C_RS10610
   MetaNetX MNXR55689

294. maltose transport via ABC system, EC 3.6.3.19
   ATP [cytosol] + H2O [cytosol] + Maltose [extracellular space] -> ADP [cytosol] + H+ [cytosol] + Maltose [cytosol] + phosphate [cytosol]
   Genes: (Q9C_RS14570 and Q9C_RS14575 and Q9C_RS14580) or Q9C_RS08360 or (Q9C_RS10620 and Q9C_RS10610 and Q9C_RS10615)
   MetaNetX MNXR3403

295. maltose transport via PEP:Pyr PTS
   Maltose [extracellular space] + Phosphoenolpyruvate [cytosol] -> Maltose 6-phosphate [cytosol] + Pyruvate [cytosol]
   Genes: (Q9C_RS08455 or Q9C_RS04400) and Q9C_RS07300 and (Q9C_RS04400 or Q9C_RS08455) and unknown gene
   MetaNetX MNXR3404

296. L-malate reversible transport via proton symport
   H+ [extracellular space] + L-malate [extracellular space] <-> H+ [cytosol] + L-malate [cytosol]
   MetaNetX MNXR3409

297. mannose transport via ABC transporter
   ATP [cytosol] + H2O [cytosol] + D-Mannose [extracellular space] -> ADP [cytosol] + H+ [cytosol] + D-Mannose [cytosol] + phosphate [cytosol]

298. D-mannose transport via PEP:Pyr PTS
   D-Mannose [extracellular space] + Phosphoenolpyruvate [cytosol] -> D-Mannose 6-phosphate [cytosol] + Pyruvate [cytosol]
   Genes: (Q9C_RS18645 or Q9C_RS13850 or Q9C_RS04375) or (Q9C_RS07300 and (Q9C_RS13860 or Q9C_RS04360 or Q9C_RS19750 or Q9C_RS06095 or Q9C_RS04365) and (Q9C_RS13855 or Q9C_RS04370 or Q9C_RS18640) and (Q9C_RS04365 or Q9C_RS13865) and unknown gene)
   MetaNetX MNXR3429

299. Glucuronate transport in via proton symport Midazolam-glucuronide
   H+ [extracellular space] + Midazolam-Glucuronide [extracellular space] -> H+ [cytosol] + Midazolam-Glucuronide [cytosol]

300. Glucuronate transport in via proton symport Midazolam Glucuronide
   H+ [extracellular space] + Midazolam Glucuronide [extracellular space] -> H+ [cytosol] + Midazolam Glucuronide [cytosol]

301. beta-glucuronidase reaction product export Midazolam
   Midazolam [cytosol] -> Midazolam [extracellular space]

302. L-methionyl-L-alanine transport via ABC system
   ATP [cytosol] + H2O [cytosol] + L-methionyl-L-alanine [extracellular space] -> ADP [cytosol] + H+ [cytosol] + L-methionyl-L-alanine [cytosol] + phosphate [cytosol]
   Genes: (Q9C_RS18135 or Q9C_RS08230) or (Q9C_RS08220 or Q9C_RS18125) or (Q9C_RS08225 or Q9C_RS18140) or (Q9C_RS07750 or Q9C_RS08205 or Q9C_RS12455 or Q9C_RS11080 or Q9C_RS04580 or Q9C_RS09040 or Q9C_RS18120 or Q9C_RS18040 or Q9C_RS16740 or Q9C_RS17890)
   MetaNetX MNXR79907

303. D-methionine transport via ABC system
   ATP [cytosol] + H2O [cytosol] + D-Methionine [extracellular space] -> ADP [cytosol] + H+ [cytosol] + D-Methionine [cytosol] + phosphate [cytosol]
   Genes: (Q9C_RS15575 or Q9C_RS14195 or Q9C_RS18570) and (Q9C_RS15580 or Q9C_RS14200) and unknown gene
   MetaNetX MNXR3489

304. L-methionine S-oxide transport via ABC system
   ATP [cytosol] + H2O [cytosol] + L-Methionine Sulfoxide [extracellular space] -> ADP [cytosol] + H+ [cytosol] + L-Methionine Sulfoxide [cytosol] + phosphate [cytosol]
   Genes: (Q9C_RS14200 or Q9C_RS15580) and (Q9C_RS18570 or Q9C_RS14195 or Q9C_RS15575) and unknown gene
   MetaNetX MNXR3496

305. L-methionine R-oxide transport via ABC system
   ATP [cytosol] + H2O [cytosol] + L-methionine-R-sulfoxide [extracellular space] -> ADP [cytosol] + H+ [cytosol] + L-methionine-R-sulfoxide [cytosol] + phosphate [cytosol]
   Genes: (Q9C_RS14200 or Q9C_RS15580) and (Q9C_RS15575 or Q9C_RS14195 or Q9C_RS18570) and unknown gene
   MetaNetX MNXR27805

306. L-methionine transport via ABC system
   ATP [cytosol] + H2O [cytosol] + L-methionine [extracellular space] -> ADP [cytosol] + H+ [cytosol] + L-methionine [cytosol] + phosphate [cytosol]
   Genes: 1151191.3.1079_23.peg or 1151191.3.2052_25.peg or 1151191.3.2054_23.peg or 1151191.3.2061_28.peg or 1151191.3.2062_27.peg or 1151191.3.2063_26.peg or 1151191.3.2325_25.peg or 1151191.3.2326_24.peg or 1151191.3.2897_23.peg or 1151191.3.2924_25.peg or 1151191.3.2925_24.peg or 1151191.3.2926_23.peg
   MetaNetX MNXR3503

307. Glucuronate transport in via proton symport Misonidazole Glucuronide
   H+ [extracellular space] + Misonidazole Glucuronide [extracellular space] -> H+ [cytosol] + Misonidazole Glucuronide [cytosol]

308. beta-glucuronidase reaction product export Misonidazole
   Misonidazole [cytosol] -> Misonidazole [extracellular space]

309. Menaquinone Secretion/ Uptake (Menaquinone 8)
   Menaquinone 8 [cytosol] <-> Menaquinone 8 [extracellular space]

310. mannitol transport via PEP:Pyr PTS
   D-Mannitol [extracellular space] + Phosphoenolpyruvate [cytosol] -> D-Mannitol 1-phosphate [cytosol] + Pyruvate [cytosol]
   Genes: (Q9C_RS05870 or Q9C_RS05850) and (Q9C_RS05850 or Q9C_RS05870) and (Q9C_RS05860 or Q9C_RS05875) and Q9C_RS07300 and unknown gene
   MetaNetX MNXR38088

311. manganese transport via ABC system, EC 3.6.3.35
   ATP [cytosol] + H2O [cytosol] + Mn2+ [extracellular space] -> ADP [cytosol] + H+ [cytosol] + Mn2+ [cytosol] + phosphate [cytosol]
   Genes: (Q9C_RS14175 or Q9C_RS06655) and (Q9C_RS06650 or Q9C_RS14170) and unknown gene and (Q9C_RS14165 or Q9C_RS06645)
   MetaNetX MNXR19986

312. manganese transport in via proton symport
   H+ [extracellular space] + Mn2+ [extracellular space] -> H+ [cytosol] + Mn2+ [cytosol]
   Genes: Q9C_RS09025 or Q9C_RS13630
   MetaNetX MNXR69476

313. Menaquinone 7 secretion
   Menaquinone 7 [cytosol] -> Menaquinone 7 [extracellular space]

314. Glucuronate transport in via proton symport Morphine 3-Glucuronide
   H+ [extracellular space] + Morphine 3-Glucuronide [extracellular space] -> H+ [cytosol] + Morphine 3-Glucuronide [cytosol]

315. Glucuronate transport in via proton symport Morphine 6-Glucuronide
   H+ [extracellular space] + Morphine 6-Glucuronide [extracellular space] -> H+ [cytosol] + Morphine 6-Glucuronide [cytosol]

316. beta-glucuronidase reaction product export Morphine
   Morphine [cytosol] -> Morphine [extracellular space]

317. Transport of Thf, Extracellular
   5-Methyltetrahydrofolate [cytosol] -> 5-Methyltetrahydrofolate [extracellular space]

318. Glucuronate transport in via proton symport Metronidazole Beta-D-Glucuronide
   H+ [extracellular space] + Metronidazole Beta-D-Glucuronide [extracellular space] -> H+ [cytosol] + Metronidazole Beta-D-Glucuronide [cytosol]

319. beta-glucuronidase reaction product export Metronidazole
   Metronidazole [cytosol] -> Metronidazole [extracellular space]

320. Nicotinic acid transport in via ABC transporter
   ATP [cytosol] + H2O [cytosol] + Nicotinate [extracellular space] -> ADP [cytosol] + H+ [cytosol] + Nicotinate [cytosol] + phosphate [cytosol]
   Genes: 1151191.3.877.peg

Subsystem: Transport, extracellular